One subsystem of GCA_023347275.1 (dienerlab/2026_strain_course), a genome-scale metabolic model of an organism or community that the file does not name: 10 reactions and 3 genes.

1. (S)-malate:NAD+ oxidoreductase, EC 1.1.1.37
   NAD + L-Malate ⇌ H+ + NADH + Oxaloacetate  (cytosol)

2. 3-(3,5-Diiodo-4-hydroxyphenyl)lactate:NAD+ oxidoreductase, EC 1.1.1.37
   NAD + 3-(3,5-Diiodo-4-hydroxyphenyl)lactate ⇌ H+ + NADH + 3,5-Diiodo-4-hydroxyphenylpyruvate  (cytosol)

3. methylmalonyl-CoA carboxy-lyase, EC 4.1.1.9
   H+ + L-methylmalonyl-CoA → CO2 + Propionyl-CoA  (cytosol)
   Genes: CP094468_1_1412 or CP094468_1_1462 or CP094468_1_1835

4. fumarate reductase, EC 1.3.5.1
   Fumarate + Menaquinol 8 → Succinate + Menaquinone 8  (cytosol)

5. fumarate reductase complex (i.e. FRD, involved in anaerobic respiration, repressed in aerobic respiration), EC 1.3.5.1
   Succinate + Ubiquinone-8 → Fumarate + Ubiquinol-8  (cytosol)

6. fumarate reductase, EC 1.3.5.1
   Fumarate + 2-Demethylmenaquinol 8 → Succinate + 2-Demethylmenaquinone 8  (cytosol)

7. Succinic dehydrogenase, EC 1.3.5.1
   Succinate + Ubiquinone-6 → Fumarate + Ubiquinol-6  (cytosol)

8. fumarate reductase, EC 1.3.5.1
   Fumarate + Menaquinol6 → Succinate + Menaquinone6  (cytosol)

9. succinate dehydrogenase (menaquinol 7:0 proton), EC 1.3.5.1
   Fumarate [cytosol] + mql7 [extracellular space] ⇌ Succinate [cytosol] + Menaquinone 7 [extracellular space]

10. succinate dehydrogenase (methylmenaquinol 7: 0proton), EC 1.3.5.1
   Fumarate [cytosol] + methymenaquinol 7 [extracellular space] → Succinate [cytosol] + methylmenaquinone 7 [extracellular space]

Genes: CP094468_1_1412, CP094468_1_1462, CP094468_1_1835

Subsystem: PWY-8086-GS